Glutathione metabolism in Staphylococcus aureus subsp aureus 21252
Subsystem of AGORA2 Staphylococcus aureus subsp aureus 21252, a genome-scale metabolic model of Staphylococcus aureus subsp aureus 21252, version 2.01. It holds 6 reactions and 4 genes.

1. (5-Glutamyl)-peptide:amino-acid 5-glutamyltransferase (5GLUP5T1), EC 2.3.2.2
   L-3-Cyanoalanine + L-glutamate + H+ <-> gamma-Glutamyl-beta-cyanoalanine + H2O  (cytosol)
   Genes: SA21252_RS05300
   MetaNetX MNXR74185

2. (5-Glutamyl)-peptide:amino-acid 5-glutamyltransferase (5GLUP5T2), EC 2.3.2.2
   L-3-Cyanoalanine + L-glutamate + 2 H+ -> gamma-Glutamyl-3-aminopropiononitrile + CO2 + H2O  (cytosol)
   Genes: SA21252_RS05300
   MetaNetX MNXR79647

3. Alanyl Aminopeptidase (Cys-Gly) (AMPTASECG), EC 3.4.11.1, 3.4.11.2, 3.4.11.23, 3.4.13.-, 3.4.13.18
   L-cysteinylglycine + H2O -> L-cysteine + Glycine  (cytosol)
   Genes: SA21252_RS16695 or SA21252_RS15020 or SA21252_RS06030
   Rhea 28786; KEGG R00899; MetaNetX MNXR95828

4. Gamma-Glutamylcysteine Synthetase (GLUCYS), EC 6.3.2.2
   ATP + L-cysteine + L-glutamate -> ADP + gamma-L-Glutamyl-L-cysteine + H+ + phosphate  (cytosol)
   Rhea 13288; KEGG R00894; MetaNetX MNXR100074

5. Glutathione Synthetase (GTHS), EC 6.3.2.3
   ATP + gamma-L-Glutamyl-L-cysteine + Glycine -> ADP + Reduced glutathione + H+ + phosphate  (cytosol)
   Rhea 13560; KEGG R00497; MetaNetX MNXR100450

6. Gamma-glutamyltransferase (GGTA), EC 2.3.2.2
   L-cysteinylglycine + L-glutamate -> Reduced glutathione + H2O  (cytosol)
   Genes: SA21252_RS05300
   MetaNetX MNXR31648

Genes: SA21252_RS05300, SA21252_RS16695, SA21252_RS15020, SA21252_RS06030